De Novo Triacylglycerol Biosynthesis TG(24:0/20:1(11Z)/22:5(7Z,10Z,13Z,16Z,19Z)) (SMP0020322, PW021197)

Organism: Homo sapiens
Category: Metabolic

Reactions
1. NADH + Dihydroxyacetone phosphate + Hydrogen Ion => NAD + Glycerol 3-phosphate; catalyst: Glycerol-3-phosphate dehydrogenase [NAD(+)], cytoplasmic (GPD1)
2. Tetracosanoyl-CoA + Glycerol 3-phosphate => Coenzyme A + LPA(24:0/0:0); catalyst: Glycerol-3-phosphate acyltransferase 1, mitochondrial (GPAM)
3. Gondoyl-CoA + LPA(24:0/0:0) => Coenzyme A + PA(24:0/20:1(11Z)); catalyst: 1-acyl-sn-glycerol-3-phosphate acyltransferase alpha (AGPAT1)
4. Water + PA(24:0/20:1(11Z)) => Phosphate + DG(24:0/20:1(11Z)/0:0); catalyst: Phosphatidate phosphatase LPIN1 (LPIN1)
5. Clupanodonoyl-CoA + DG(24:0/20:1(11Z)/0:0) => Coenzyme A + TG(24:0/20:1(11Z)/22:5(7Z,10Z,13Z,16Z,19Z)); catalyst: Diacylglycerol O-acyltransferase 1 (DGAT1)

Linked pathways
Glycolysis via Dihydroxyacetone phosphate

Proteins
Glycerol-3-phosphate acyltransferase 1, mitochondrial (GPAM, Q9HCL2); Glycerol-3-phosphate dehydrogenase [NAD(+)], cytoplasmic (GPD1, P21695); 1-acyl-sn-glycerol-3-phosphate acyltransferase alpha (AGPAT1, Q99943); Diacylglycerol O-acyltransferase 1 (DGAT1, O75907); Phosphatidate phosphatase LPIN1 (LPIN1, Q14693)

Metabolites
Clupanodonoyl-CoA; Coenzyme A; DG(24:0/20:1(11Z)/0:0); Dihydroxyacetone phosphate; Glycerol 3-phosphate; Gondoyl-CoA; Hydrogen Ion; LPA(24:0/0:0); NAD; NADH; PA(24:0/20:1(11Z)); Phosphate; TG(24:0/20:1(11Z)/22:5(7Z,10Z,13Z,16Z,19Z)); Tetracosanoyl-CoA; Water

Description
A triglyceride (TG, triacylglycerol, TAG, or triacylglyceride) is an ester derived from glycerol and three fatty acids. Triglycerides are the main constituents of body fat in humans and other animals, as well as vegetable fat. They are also present in the blood to enable the bidirectional transference of adipose fat and blood glucose from the liver, and are a major component of human skin oils. (Wikipedia) De novo biosynthesis of triglycerides is also known as the phosphatidic acid pathway, and it is mainly associated with the liver and adipose tissue. All membrane-localized enzymes are coloured dark green in the image. First, dihydroxyacetone phosphate (or glycerone phosphate) from glycolysis is used by the cytosolic enzyme glycerol-3-phosphate dehydrogenase [NAD(+)] to synthesize sn-glycerol 3-phosphate. Second, the mitochondrial outer membrane enzyme glycerol-3-phosphate acyltransferase esterifies an acyl-group to the sn-1 position of sn-glycerol 3-phosphate to form 1-acyl-sn-glycerol 3-phosphate (lysophosphatidic acid or LPA). The next three steps are localized to the endoplasmic reticulum membrane. The enzyme 1-acyl-sn-glycerol-3-phosphate acyltransferase converts LPA into phosphatidic acid (1,2-diacyl-sn-glycerol 3-phosphate) by esterifying an acyl-group to the sn-2 position of the glycerol backbone. Next, magnesium-dependent phosphatidate phosphatase catalyzes the conversion of phosphatidic acid into diacylglycerol. Last, the enzyme diacylglycerol O-acyltransferase synthesizes triacylglycerol from diacylglycerol and a fatty acyl-CoA.

References
PMID 18238778, PMID 21873652, PMID 16214399, PMID 8944226, PMID 24549054, PMID 7772607, PMID 14702039, PMID 17974005